One subsystem of Lactobacillus mali KCTC 3596 = DSM 20444 (Tjmoutinho/Lactobacillus), a genome-scale metabolic model of Liquorilactobacillus mali KCTC 3596 = DSM 20444: 6 reactions and 4 genes.
The model file names no subsystems; reactions are grouped by the subsystem or pathway that their identifiers have in BiGG, VMH, KEGG or MetaCyc, so a group may be only a fragment of its pathway.

reaction | equation | compartment | EC | gene rule | PMID
cellobiose glucohydrolase | H2O + CELB -> 2 beta-D-Glucose | cytosol | 3.2.1.21 | 1046596_._4_._peg_._310 | -
3-phospho-D-glyceroyl-phosphate:alpha-D-glucose-1-phosphate 6-phosphotransferase | H+ + Glucose-1-phosphate + 1,3-Bisphospho-D-glycerate <-> 3-Phosphoglycerate + alpha-D-glucose-1,6-biphosphate | cytosol | 2.7.1.106 | 1046596_._4_._peg_._704 | -
alpha,alpha-Trehalose-6-phosphate phosphoglucohydrolase | H2O + Trehalose 6-phosphate <-> D-Glucose + D-glucose-6-phosphate | cytosol | 3.2.1.122, 3.2.1.93 | 1046596_._4_._peg_._1525 | -
Maltodextrin glucosidase (maltotriose) | H2O + Amylotriose <-> D-Glucose + Maltose | cytosol | 2.4.1.8, 3.2.1.20 | 1046596_._4_._peg_._2074 | -
maltose glucohydrolase | H2O + Maltose -> 2 D-Glucose | cytosol | 3.2.1.20 | 1046596_._4_._peg_._2074 | -
cellobiose glucohydrolase | H2O + CELB -> 2 D-Glucose | cytosol | 3.2.1.21, 3.2.1.74 | 1046596_._4_._peg_._310 | -

Subsystem: Starch and sucrose metabolism